Gut microbiome atlas model msp_0457: Terpenoid backbone biosynthesis
Organism: Faecalibacterium prausnitzii 9 (metagenomic species pangenome msp_0457)
16 reactions.
The model file names no subsystems; reactions are grouped by the subsystem or pathway that their identifiers have in BiGG, VMH, KEGG or MetaCyc, so a group may be only a fragment of its pathway.

1. (R)-Mevalonate:NAD+ oxidoreductase (CoA-acetylating) (rxn01500), EC 1.1.1.88
   2 NAD + CoA + Mevalonic acid ⇌ 2 NADH + 2 H+ + HMG-CoA  (cytosol)

2. ATP:(R)-5-phosphomevalonate phosphotransferase (rxn02322), EC 2.7.4.2
   ATP + 5-phosphomevalonate ⇌ ADP + 5-diphosphomevalonate  (cytosol)

3. ATP:(R)-5-diphosphomevalonate carboxy-lyase (dehydrating) (rxn00829), EC 4.1.1.33
   ATP + 5-diphosphomevalonate → ADP + Phosphate + CO2 + Isopentenyldiphosphate  (cytosol)

4. Isopentenyl-diphosphate delta3-delta2-isomerase (rxn00830), EC 5.3.3.2
   Isopentenyldiphosphate ⇌ DMAPP  (cytosol)

5. Dimethylallyl-diphosphate:isopentenyl-diphosphate (rxn01213), EC 2.5.1.1, 2.5.1.10, 2.5.1.29
   Isopentenyldiphosphate + DMAPP → PPi + Geranyldiphosphate  (cytosol)

6. Geranyl-diphosphate:isopentenyl-diphosphate geranyltrans-transferase (rxn01466), EC 2.5.1.1, 2.5.1.10, 2.5.1.29
   Isopentenyldiphosphate + Geranyldiphosphate → PPi + Farnesyldiphosphate  (cytosol)

7. trans,trans-Farnesyl-diphosphate:isopentenyl-diphosphate (rxn01486), EC 2.5.1.29
   Isopentenyldiphosphate + Farnesyldiphosphate → PPi + Geranylgeranyl diphosphate  (cytosol)

8. decaprenyl synthase (rxn10785), EC 2.5.1.91
   7 Isopentenyldiphosphate + Farnesyldiphosphate → 7 PPi + all trans Decaprenyl diphosphate  (cytosol)

9. di-trans,poly-cis-Decaprenyl-diphosphate:isopentenyl-diphosphate (rxn04308), EC 2.5.1.31
   7 Isopentenyldiphosphate + trans,trans,cis-Geranylgeranyl diphosphate → 7 PPi + Bactoprenyl diphosphate  (cytosol)

10. CTP: 2-C-Methyl-D-erythritol 4-phosphate cytidylyltransferase (rxn03907), EC 2.7.7.60
   CTP + 2-C-methyl-D-erythritol4-phosphate ⇌ PPi + 4--cytidine5-diphospho-2-C-methyl-D-erythritol  (cytosol)

11. ATP: 4-(Cytidine 5'-diphospho)-2-C-methyl-D-erythritol (rxn03908), EC 2.7.1.148
   ATP + 4--cytidine5-diphospho-2-C-methyl-D-erythritol ⇌ ADP + 2-phospho-4--cytidine5-diphospho-2-C-methyl-D-erythritol  (cytosol)

12. 2-Phospho-4-(cytidine 5'-diphospho)-2-C-methyl-D-erythritol (rxn03910), EC 4.6.1.12
   CMP + 2-C-methyl-D-erythritol2-4-cyclodiphosphate → 2-phospho-4--cytidine5-diphospho-2-C-methyl-D-erythritol  (cytosol)

13. 1-Deoxy-D-xylulose-5-phosphate isomeroreductase (rxn03958), EC 1.1.1.267
   NADP + 2-C-methyl-D-erythritol4-phosphate ⇌ NADPH + H+ + 1-deoxy-D-xylulose5-phosphate  (cytosol)

14. (E)-4-hydroxy-3-methylbut-2-en-1-yl-diphosphate:oxidized ferredoxinoxidoreductase (hydrating) (rxn14070), EC 1.17.7.1
   2-C-methyl-D-erythritol2-4-cyclodiphosphate + 2 Reducedferredoxin ⇌ H2O + 1-Hydroxy-2-methyl-2-butenyl 4-diphosphate + 2 Oxidizedferredoxin  (cytosol)

15. isopentenyl-diphosphate:NAD(P)+ oxidoreductase (rxn04113), EC 1.17.1.2
   NADPH + H+ + 1-Hydroxy-2-methyl-2-butenyl 4-diphosphate → H2O + NADP + Isopentenyldiphosphate  (cytosol)

16. 1-hydroxy-2-methyl-2-(E)-butenyl 4-diphosphate reductase (dmpp) (rxn08352), EC 1.17.1.2
   NADH + H+ + 1-Hydroxy-2-methyl-2-butenyl 4-diphosphate → H2O + NAD + DMAPP  (cytosol)